A KEGG organism pathway
Organism: Allobosea sp. NBC_00550 (Prokaryotes > Bacteria > Alphaproteobacteria > Allobosea)
Genes are placed on KEGG's reference pathway by orthology. The organism may not use every step.
Only part of this genome's gene assignments is listed here.

Reaction sequence 1:
(1) Phosphatidylethanolamine => Phosphatidyl-N-methylethanolamine. S-Adenosyl-L-methionine + Phosphatidylethanolamine <=> S-Adenosyl-L-homocysteine + Phosphatidyl-N-methylethanolamine (R02056, EC 2.1.1.17). Catalysed by phosphatidylethanolamine/phosphatidyl-N-methylethanolamine N-methyltransferase: NWE53_11825.
(2) Phosphatidyl-N-methylethanolamine => Phosphatidyl-N-dimethylethanolamine. S-Adenosyl-L-methionine + Phosphatidyl-N-methylethanolamine <=> S-Adenosyl-L-homocysteine + Phosphatidyl-N-dimethylethanolamine (R03424, EC 2.1.1.71). Catalysed by phosphatidylethanolamine/phosphatidyl-N-methylethanolamine N-methyltransferase: NWE53_11825.
(3) Phosphatidyl-N-dimethylethanolamine => Phosphatidylcholine. S-Adenosyl-L-methionine + Phosphatidyl-N-dimethylethanolamine <=> S-Adenosyl-L-homocysteine + Phosphatidylcholine (R01320, EC 2.1.1.71). Catalysed by phosphatidylethanolamine/phosphatidyl-N-methylethanolamine N-methyltransferase: NWE53_11825.

Further reactions:
* sn-Glycerol 3-phosphate <=> Glycerone phosphate. sn-Glycerol 3-phosphate + NAD+ <=> Glycerone phosphate + NADH + H+ (R00842, EC 1.1.1.94). Catalysed by glycerol-3-phosphate dehydrogenase (NAD(P)+): NWE53_15430.
* sn-Glycerol 3-phosphate <=> Glycerone phosphate. sn-Glycerol 3-phosphate + NADP+ <=> Glycerone phosphate + NADPH + H+ (R00844, EC 1.1.1.94). Catalysed by glycerol-3-phosphate dehydrogenase (NAD(P)+): NWE53_15430.
* sn-Glycerol 3-phosphate <=> Glycerone phosphate. sn-Glycerol 3-phosphate + FAD <=> Glycerone phosphate + FADH2 (R00848, EC 1.1.5.3). Catalysed by glycerol-3-phosphate dehydrogenase: glpD (NWE53_08000).
* sn-Glycerol 3-phosphate => 1-Acyl-sn-glycerol 3-phosphate. Acyl phosphate + sn-Glycerol 3-phosphate <=> 1-Acyl-sn-glycerol 3-phosphate + Orthophosphate (R12241, EC 2.3.1.275). Catalysed by acyl phosphate:glycerol-3-phosphate acyltransferase: plsY (NWE53_03475).
* Ethanolamine <=> Acetaldehyde. Ethanolamine <=> Acetaldehyde + Ammonia (R00749, EC 4.3.1.7). Catalysed by ethanolamine ammonia-lyase small subunit: eutC (NWE53_20140).
* CDP-diacylglycerol => Phosphatidylglycerophosphate. CDP-diacylglycerol + sn-Glycerol 3-phosphate <=> CMP + Phosphatidylglycerophosphate (R01801, EC 2.7.8.5). Catalysed by CDP-diacylglycerol---glycerol-3-phosphate 3-phosphatidyltransferase: pgsA (NWE53_11030).

The pathway described above: Glycerophospholipid metabolism - Allobosea sp. NBC_00550
KEGG pathway bow00564
Class: Metabolism > Lipid metabolism

Modules complete in this genome:
* Phosphatidylcholine (PC) biosynthesis, PE => PC (M00091)
